One subsystem of LF82 (PaulineGHG/aucomana), a genome-scale metabolic model of an organism or community that the file does not name: 8 reactions and 11 genes.

1. acetylornithine/succinyldiaminopimelate aminotransferase
   2-oxoglutarate + N-acetyl-L-ornithine ⇌ N-acetyl-L-glutamate 5-semialdehyde + L-glutamate  (cytosol)
   Genes: (LF82_0182) or (LF82_0119)

2. N-acetyl-gamma-glutamyl-phosphate reductase
   N-acetyl-L-glutamate 5-semialdehyde + NADP+ + phosphate ⇌ H+ + N-acetylglutamyl-phosphate + NADPH  (cytosol)
   Genes: LF82_0118

3. acetylglutamate kinase
   N-acetyl-L-glutamate + ATP ⇌ N-acetylglutamyl-phosphate + ADP  (cytosol)
   Genes: LF82_0117

4. Amino-acid acetyltransferase
   L-glutamate + acetyl-CoA ⇌ H+ + N-acetyl-L-glutamate + CoA  (cytosol)
   Genes: LF82_0116

5. Carbamoyl-phosphate synthase
   2 ATP + hydrogencarbonate + L-glutamine + H2O → L-glutamate + carbamoyl phosphate + 2 ADP + phosphate + 2 H+  (cytosol)
   Genes: (LF82_0265) or (LF82_0266)

6. acetylornithine deacetylase
   H2O + N-acetyl-L-citrulline → L-citrulline + acetate  (cytosol)
   Genes: LF82_0120

7. Argininosuccinate synthase
   L-aspartate + ATP + L-citrulline → H+ + L-arginino-succinate + diphosphate + AMP  (cytosol)
   Genes: LF82_0121

8. Argininosuccinate lyase
   L-arginino-succinate ⇌ fumarate + L-arginine  (cytosol)
   Genes: (LF82_1239) or (LF82_0122)

Subsystem: L-arginine biosynthesis III (via N-acetyl-L-citrulline)